SRR9206027.asm1 (Gibbons-Lab/2021_microbiome_course_data): Threonine and Lysine Metabolism
Organism: an organism or community that the file does not name
15 reactions and 22 genes.
The model file names no subsystems; reactions are grouped by the subsystem or pathway that their identifiers have in BiGG, VMH, KEGG or MetaCyc, so a group may be only a fragment of its pathway.

- L-Aspartate + ATP ⇌ 4-Phospho-L-aspartate + ADP in the cytosol. Aspartate kinase (EC 2.7.2.4), encoded by k141_101_55 or k141_39_259. Rhea 23776, 23777; KEGG R00480; MetaNetX MNXR96085.
- L-Aspartate 4-semialdehyde + NADP+ + Phosphate ⇌ 4-Phospho-L-aspartate + H+ + NADPH in the cytosol. Aspartate-semialdehyde dehydrogenase (EC 1.2.1.11), encoded by k141_162_110. Rhea 24284, 24285; KEGG R02291; MetaNetX MNXR96039.
- L-Allo-threonine + NADP+ ⇌ L-2-Amino-3-oxobutanoate + H+ + NADPH in the cytosol. L-allo-threonine dehydrogenase (EC 1.1.1.381), encoded by k141_28_31. Rhea 30055, 30056; KEGG R10851; MetaNetX MNXR96121.
- L-Homoserine + NADP+ ⇌ L-Aspartate 4-semialdehyde + H+ + NADPH in the cytosol. Homoserine dehydrogenase (NADPH) (EC 1.1.1.3), encoded by k141_39_259. Rhea 15761, 15762; KEGG R01775; MetaNetX MNXR100734.
- L-Aspartate 4-semialdehyde + Pyruvate → 2,3-Dihydrodipicolinate + 2 H2O + H+ in the cytosol. Dihydrodipicolinate synthase, encoded by k141_98_319. Rhea 14845, 14846; MetaNetX MNXR125801.
- 2,3-Dihydrodipicolinate + H+ + NADPH → NADP+ + 2,3,4,5-Tetrahydrodipicolinate in the cytosol. Dihydrodipicolinate reductase (NADPH) (EC 1.3.1.26), encoded by k141_65_11. MetaNetX MNXR134418.
- H2O + Succinyl-CoA + 2,3,4,5-Tetrahydrodipicolinate → CoA + N-Succinyl-2-L-amino-6-oxoheptanedioate in the cytosol. Tetrahydrodipicolinate succinylase (EC 2.3.1.117), encoded by k141_161_46 or k141_37_18. Rhea 17325, 17326; KEGG R04365; MetaNetX MNXR104806.
- 2-Oxoglutarate + N-Succinyl-LL-2,6-diaminoheptanedioate ⇌ L-Glutamate + N-Succinyl-2-L-amino-6-oxoheptanedioate in the cytosol. Succinyldiaminopimelate transaminase (EC 2.6.1.17), encoded by k141_113_25 or k141_120_59 or k141_162_219 or k141_39_242 or k141_66_58 or k141_81_194. Rhea 11960, 11961; KEGG R04475; MetaNetX MNXR104301.
- H2O + N-Succinyl-LL-2,6-diaminoheptanedioate → LL-2,6-Diaminoheptanedioate + Succinate in the cytosol. Succinyl-diaminopimelate desuccinylase (EC 3.5.1.18), encoded by k141_25_96. Rhea 22608, 22609; KEGG R02734; MetaNetX MNXR104300.
- LL-2,6-Diaminoheptanedioate ⇌ Meso-2,6-Diaminoheptanedioate in the cytosol. Diaminopimelate epimerase (EC 5.1.1.7), encoded by k141_161_17. Rhea 15393, 15394; KEGG R02735; MetaNetX MNXR97143.
- Meso-2,6-Diaminoheptanedioate + H+ → CO2 + L-Lysine in the cytosol. Diaminopimelate decarboxylase (EC 4.1.1.20), encoded by k141_101_56. Rhea 15101, 15102; KEGG R00451; MetaNetX MNXR97141.
- H+ + L-Lysine → 1,5-Diaminopentane + CO2 in the cytosol. Lysine decarboxylase (EC 4.1.1.18), encoded by k141_98_55. Rhea 22352, 22353; KEGG R00462; MetaNetX MNXR101256.
- L-Allo-threonine → Acetaldehyde + Glycine in the cytosol. L-allo-Threonine Aldolase, encoded by k141_123_11 or k141_144_2.
- H2O + O-Phospho-L-homoserine → Phosphate + L-Threonine in the cytosol. Threonine synthase (EC 4.2.3.1), encoded by k141_39_257. Rhea 10840, 10841; KEGG R01466; MetaNetX MNXR104846.
- L-Threonine → Acetaldehyde + Glycine in the cytosol. Threonine aldolase (EC 4.1.2.48, 4.1.2.5), encoded by k141_123_11 or k141_144_2 or k141_37_58. Rhea 19625, 19626; KEGG R00751; MetaNetX MNXR104833.

Genes: k141_162_110, k141_101_55, k141_39_259, k141_28_31, k141_101_56, k141_161_17, k141_65_11, k141_98_319, k141_98_55, k141_25_96, k141_113_25, k141_120_59, k141_162_219, k141_39_242, k141_66_58, k141_81_194, k141_161_46, k141_37_18, k141_123_11, k141_144_2, k141_37_58, k141_39_257